One subsystem of Path2Models BMID000000141153, a genome-scale metabolic model of Chlorobium limicola (strain DSM 245 / NBRC 103803): 3 reactions and 2 genes.
The model assigns no subsystems; reactions are grouped by the KEGG pathway of their KEGG reaction, so a group may be only a fragment of its pathway. Arrows are two-way because the pipeline did not curate directions.

1. L-Valine:2-oxoglutarate aminotransferase, EC 2.6.1.42, 2.6.1.6
   3-methyl-2-oxobutanoate + L-glutamate ⇌ L-valine zwitterion + 2-oxoglutarate  (intracellular)
   Genes: Clim_1869 or MetaCyc_GHUH_1916_MONOMER

2. L-Isoleucine:2-oxoglutarate aminotransferase, EC 2.6.1.42, 2.6.1.67
   2-oxoglutarate + L-isoleucine zwitterion ⇌ (S)-3-methyl-2-oxovalerate + L-glutamate  (intracellular)
   Genes: Clim_1869 or MetaCyc_GHUH_1916_MONOMER

3. L-Leucine:2-oxoglutarate aminotransferase, EC 2.6.1.42, 2.6.1.6, 2.6.1.67
   4-methyl-2-oxopentanoate + L-glutamate ⇌ L-leucine zwitterion + 2-oxoglutarate  (intracellular)
   Genes: Clim_1869 or MetaCyc_GHUH_1916_MONOMER

Genes: Clim_1869, MetaCyc_GHUH_1916_MONOMER

Subsystem: Glucosinolate biosynthesis